L-methionine biosynthesis II (plants) in an organism or community that the file does not name
Subsystem of filtered-Reactions.tbl (DriesClose/Validation-PaRMMoSaHN), a genome-scale metabolic model of an organism or community that the file does not name. It holds 17 reactions and 8 genes.

1. ATP:L-homoserine O-phosphotransferase (rxn01300_c0), EC 2.7.1.39
   ATP + L-Homoserine → H+ + ADP + O-Phospho-L-homoserine  (cytosol)
   Genes: HFBJIN_07225
   KEGG R01771; MetaNetX MNXR100737

2. O-phosphorylhomoserine:selenocysteine Se-(3-amino-3-carboxypropyl)transferase (rxn15500_c0), EC 2.5.1.48
   O-Phospho-L-homoserine + Selenocysteine → Phosphate + Selenocystathionine  (cytosol)
   Genes: HFBJIN_01355 or HFBJIN_01360 or HFBJIN_03310 or HFBJIN_03375 or HFBJIN_03410 or HFBJIN_04290 or HFBJIN_18215

3. Selenocystathionine L-homocysteine-lyase (deaminating) (rxn03379_c0), EC 4.4.1.13, 4.4.1.6, 4.4.1.8
   H2O + Selenocystathionine → Pyruvate + NH3 + Selenohomocysteine  (cytosol)
   Genes: HFBJIN_01355 or HFBJIN_03310 or HFBJIN_03375 or HFBJIN_03410 or HFBJIN_04290 or HFBJIN_18215
   KEGG R04941; MetaNetX MNXR104316

4. L-Cystine L-Cysteine-lyase (deaminating) (rxn01735_c0), EC 4.4.1.1, 4.2.1.15
   H2O + L-Cystine ⇌ Pyruvate + NH3 + Thiocysteine  (cytosol)
   Genes: HFBJIN_01355 or HFBJIN_01360 or HFBJIN_03310 or HFBJIN_03375 or HFBJIN_03410 or HFBJIN_04290 or HFBJIN_18215
   KEGG R02408; MetaNetX MNXR96943

5. O-Acetylhomoserine succinate-lyase (adding cysteine) (rxn03382_c0), EC 2.5.1.48
   Selenocysteine + O-Acetylhomoserine ⇌ H+ + Acetate + Selenocystathionine  (cytosol)
   Genes: HFBJIN_01355 or HFBJIN_01360 or HFBJIN_03310 or HFBJIN_03375 or HFBJIN_03410 or HFBJIN_04290 or HFBJIN_18215

6. O-Acetyl-L-homoserine succinate-lyase (adding cysteine) (rxn02302_c0), EC 2.5.1.48
   O-Acetyl-L-homoserine + L-Cysteine ⇌ H+ + Acetate + Cystathionine  (cytosol)
   Genes: HFBJIN_01355 or HFBJIN_01360 or HFBJIN_03310 or HFBJIN_03375 or HFBJIN_03410 or HFBJIN_04290 or HFBJIN_18215

7. Cystathionine L-homocysteine-lyase (deaminating) (rxn00950_c0), EC 4.4.1.13, 4.4.1.6, 4.4.1.8
   H2O + Cystathionine → Pyruvate + NH3 + Homocysteine  (cytosol)
   Genes: HFBJIN_01355 or HFBJIN_03310 or HFBJIN_03375 or HFBJIN_03410 or HFBJIN_04290 or HFBJIN_18215

8. O4-succinyl-L-homoserine:hydrogen sulfide S-(3-amino-3-carboxypropyl)transferase (rxn05957_c0), EC 2.5.1.48
   H2S + O-Succinyl-L-homoserine ⇌ Homocysteine + Succinate  (cytosol)
   Genes: HFBJIN_01355 or HFBJIN_01360 or HFBJIN_03310 or HFBJIN_03375 or HFBJIN_03410 or HFBJIN_04290 or HFBJIN_18215
   KEGG R01288; MetaNetX MNXR104382

9. O-Succinyl-L-homoserine succinate-lyase (adding cysteine) (rxn01816_c0), EC 2.5.1.48
   H+ + Cystathionine + Succinate ⇌ L-Cysteine + O-Succinyl-L-homoserine  (cytosol)
   Genes: HFBJIN_01355 or HFBJIN_01360 or HFBJIN_03310 or HFBJIN_03375 or HFBJIN_03410 or HFBJIN_04290 or HFBJIN_18215
   KEGG R02508; MetaNetX MNXR107552

10. L-Cysteine hydrogen-sulfide-lyase (deaminating; pyruvate-forming) (rxn00566_c0), EC 4.4.1.1, 4.2.1.15
   H2O + L-Cysteine → H+ + Pyruvate + NH3 + H2S  (cytosol)
   Genes: HFBJIN_01355 or HFBJIN_01360 or HFBJIN_03310 or HFBJIN_03375 or HFBJIN_03410 or HFBJIN_04290 or HFBJIN_18215
   KEGG R00782; MetaNetX MNXR96994

11. O-Succinyl-L-homoserine succinate-lyase (adding cysteine) (rxn15395_c0), EC 2.5.1.48
   L-Cysteine + O-Succinyl-L-homoserine ⇌ H+ + Succinate + (2R)-2-azaniumyl-4-{[(2R)-2-azaniumyl-2-carboxylatoethyl]sulfanyl}butanoate  (cytosol)
   Genes: HFBJIN_01355 or HFBJIN_01360 or HFBJIN_03310 or HFBJIN_03375 or HFBJIN_03410 or HFBJIN_04290 or HFBJIN_18215

12. O4-succinyl-L-homoserine:L-selenocysteine Se-(3-amino-3-carboxypropyl)transferase (rxn03383_c0), EC 2.5.1.48
   Selenocysteine + O-Succinylhomoserine ⇌ H+ + Succinate + Selenocystathionine  (cytosol)
   Genes: HFBJIN_01355 or HFBJIN_01360 or HFBJIN_03310 or HFBJIN_03375 or HFBJIN_03410 or HFBJIN_04290 or HFBJIN_18215

13. O-phosphorylhomoserine:selenocysteine Se-(3-amino-3-carboxypropyl)transferase (rxn06820_c0), EC 2.5.1.48
   Selenocysteine + O-Phosphorylhomoserine ⇌ Phosphate + H+ + Selenocystathionine  (cytosol)
   Genes: HFBJIN_01355 or HFBJIN_01360 or HFBJIN_03310 or HFBJIN_03375 or HFBJIN_03410 or HFBJIN_04290 or HFBJIN_18215
   KEGG R04944; MetaNetX MNXR109239

14. L-cystathionine L-homocysteine-lyase (deaminating; pyruvate-forming) (rxn15166_c0), EC 4.4.1.13, 4.4.1.6, 4.4.1.8
   H2O + (2R)-2-azaniumyl-4-{[(2R)-2-azaniumyl-2-carboxylatoethyl]sulfanyl}butanoate → Pyruvate + NH3 + Homocysteine  (cytosol)
   Genes: HFBJIN_01355 or HFBJIN_03310 or HFBJIN_03375 or HFBJIN_03410 or HFBJIN_04290 or HFBJIN_18215

15. O-succinylhomoserine lyase (methanethiol) (rxn09948_c0), EC 2.5.1.48
   MTTL + O-Succinyl-L-homoserine → H+ + L-Methionine + Succinate  (cytosol)
   Genes: HFBJIN_01355 or HFBJIN_01360 or HFBJIN_03310 or HFBJIN_03375 or HFBJIN_03410 or HFBJIN_04290 or HFBJIN_18215

16. S-Alkyl-L-cysteine alkylthiol-lyase (deaminating) (rxn06282_c0), EC 4.4.1.13, 4.4.1.6, 4.4.1.8
   H2O + H+ + S-Alkyl-L-cysteine → Pyruvate + NH3 + Alkyl thiol  (cytosol)
   Genes: HFBJIN_01355 or HFBJIN_03310 or HFBJIN_03375 or HFBJIN_03410 or HFBJIN_04290 or HFBJIN_18215
   KEGG R02953; MetaNetX MNXR107849

17. RS-CH2-CH(NH3+)COO- thiol-lyase (deaminating) (rxn06404_c0), EC 4.4.1.13, 4.4.1.6, 4.4.1.8
   H2O + H+ + S-Aryl-L-cysteine → Pyruvate + NH3 + RSH  (cytosol)
   Genes: HFBJIN_01355 or HFBJIN_03310 or HFBJIN_03375 or HFBJIN_03410 or HFBJIN_04290 or HFBJIN_18215
   KEGG R03528; MetaNetX MNXR108231

Genes: HFBJIN_01355, HFBJIN_01360, HFBJIN_03310, HFBJIN_03375, HFBJIN_03410, HFBJIN_04290, HFBJIN_18215, HFBJIN_07225